ecModel_batch (SysBioChalmers/EnzymeConstrained_humanModels): Steroid metabolism
Organism: Homo sapiens
102 reactions and 41 genes.

- cholesterol-STAR → cholesterol + STAR in the mitochondria. HMR_1926, no gene assigned.
- cholesterol + H+ + NADPH + O2 → pmet_HMR_1927 in the mitochondria. (arm), encoded by COQ6 or CYP4V2.
- 1.177e-05 prot_Q9Y2Z9 [extracellular] + pmet_HMR_1927 [mitochondria] → 22beta-hydroxycholesterol [mitochondria] + H2O [mitochondria] + NADP+ [mitochondria]. (No1), encoded by COQ6.
- 22beta-hydroxycholesterol [mitochondria] + H+ [mitochondria] + NADPH [mitochondria] + O2 [mitochondria] + 0.00017361 prot_P05108 [extracellular] → 20alpha,22beta dihydroxycholesterol [mitochondria] + H2O [mitochondria] + NADP+ [mitochondria]. (No1), encoded by CYP11A1.
- 20alpha,22beta dihydroxycholesterol [mitochondria] + H+ [mitochondria] + NADPH [mitochondria] + O2 [mitochondria] + 0.00017361 prot_P05108 [extracellular] → 2 H2O [mitochondria] + isocaproic-aldehyde [mitochondria] + NADP+ [mitochondria] + pregnenolone [mitochondria]. (No1), encoded by CYP11A1.
- pmet_HMR_1927 [mitochondria] + 1.177e-05 prot_Q6ZWL3 [extracellular] → 22beta-hydroxycholesterol [mitochondria] + H2O [mitochondria] + NADP+ [mitochondria]. (No2), encoded by CYP4V2.
- cholesterol [mitochondria] + H+ [mitochondria] + NADPH [mitochondria] + 2 O2 [mitochondria] + 0.00066613 prot_P05108 [extracellular] → 2 H2O [mitochondria] + isocaproic-aldehyde [mitochondria] + NADP+ [mitochondria] + pregnenolone [mitochondria]. (No1), encoded by CYP11A1.
- 3alpha,7alpha,12alpha-trihydroxy-5beta-cholest-24-enoyl-CoA [mitochondria] + H2O [mitochondria] + 3.858e-09 prot_Q08426 [extracellular] + 3.858e-09 prot_P09110 [extracellular] + 3.858e-09 prot_P51659 [extracellular] → (24R,25R)3alpha,7alpha,12alpha,24-tetrahydroxy-5beta-cholestanoyl-CoA [mitochondria]. (No1), encoded by ACAA1 and EHHADH and HSD17B4.
- (24R,25R)3alpha,7alpha,12alpha,24-tetrahydroxy-5beta-cholestanoyl-CoA [mitochondria] + NAD+ [mitochondria] + 1.5288e-07 prot_P40939 [extracellular] + 1.5288e-07 prot_Q16836 [extracellular] + 1.5288e-07 prot_Q99714 [extracellular] → 3alpha,7alpha,12alpha-trihydroxy-5beta-24-oxocholestanoyl-CoA [mitochondria] + H+ [mitochondria] + NADH [mitochondria]. (No1), encoded by HSD17B10 and HADHA and HADH.
- 3alpha,7alpha,12alpha-trihydroxy-5beta-24-oxocholestanoyl-CoA [mitochondria] + H+ [mitochondria] + NADH [mitochondria] + 5.4466e-07 prot_P40939 [extracellular] + 5.4466e-07 prot_Q16836 [extracellular] + 5.4466e-07 prot_Q99714 [extracellular] → (24R,25R)3alpha,7alpha,12alpha,24-tetrahydroxy-5beta-cholestanoyl-CoA [mitochondria] + NAD+ [mitochondria]. (reversible) (No1), encoded by HSD17B10 and HADHA and HADH.
- estrone 3-sulfate [endoplasmic reticulum] + H2O [endoplasmic reticulum] + 4.2867e-05 prot_P08842 [extracellular] → estrone [endoplasmic reticulum] + H+ [endoplasmic reticulum] + sulfate [endoplasmic reticulum]. (No1), encoded by STS.
- estrone + UDP-glucuronate → pmet_HMR_7962 in the endoplasmic reticulum. (arm), encoded by UGT1A1 or ENSG00000242366.
- 1.9399e-07 prot_P22309 [extracellular] + pmet_HMR_7962 [endoplasmic reticulum] → estrone-glucuronide [endoplasmic reticulum] + UDP [endoplasmic reticulum]. (No1), encoded by UGT1A1.
- 1.9399e-07 prot_Q9HAW9 [extracellular] + pmet_HMR_7962 [endoplasmic reticulum] → estrone-glucuronide [endoplasmic reticulum] + UDP [endoplasmic reticulum]. (No2), encoded by ENSG00000242366.
- estrone + H+ + NADH → pmet_HMR_7968 in the endoplasmic reticulum. (arm), encoded by HSD17B6 or HSD17B1 or HSD17B7 or HSD17B12 or HSD17B11 or HSD17B8.
- 4.7893e-05 prot_O14756 [extracellular] + pmet_HMR_7968 [endoplasmic reticulum] → estradiol-17beta [endoplasmic reticulum] + NAD+ [endoplasmic reticulum]. (No1), encoded by HSD17B6.
- estradiol-17beta + H+ + NADPH + O2 → estriol + H2O + NADP+ in the endoplasmic reticulum. ESTRr, no gene assigned.
- estriol + UDP-glucuronate → pmet_HMR_7984 in the endoplasmic reticulum. (arm), encoded by UGT1A1 or ENSG00000242366.
- 1.9399e-07 prot_P22309 [extracellular] + pmet_HMR_7984 [endoplasmic reticulum] → 16-glucuronide-estriol [endoplasmic reticulum] + UDP [endoplasmic reticulum]. (No1), encoded by UGT1A1.
- 1.9399e-07 prot_Q9HAW9 [extracellular] + pmet_HMR_7984 [endoplasmic reticulum] → 16-glucuronide-estriol [endoplasmic reticulum] + UDP [endoplasmic reticulum]. (No2), encoded by ENSG00000242366.
- estradiol-17beta + UDP-glucuronate → pmet_HMR_7648 in the endoplasmic reticulum. (arm), encoded by UGT1A6 or UGT1A1 or ENSG00000242366.
- 1.9399e-07 prot_P19224 [extracellular] + pmet_HMR_7648 [endoplasmic reticulum] → estradiol-17beta 3-glucuronide [endoplasmic reticulum] + UDP [endoplasmic reticulum]. (No1), encoded by UGT1A6.
- 1.9399e-07 prot_P22309 [extracellular] + pmet_HMR_7648 [endoplasmic reticulum] → estradiol-17beta 3-glucuronide [endoplasmic reticulum] + UDP [endoplasmic reticulum]. (No2), encoded by UGT1A1.
- 1.9399e-07 prot_Q9HAW9 [extracellular] + pmet_HMR_7648 [endoplasmic reticulum] → estradiol-17beta 3-glucuronide [endoplasmic reticulum] + UDP [endoplasmic reticulum]. (No3), encoded by ENSG00000242366.
- pmet_HMR_7968 [endoplasmic reticulum] + 4.7893e-05 prot_P14061 [extracellular] → estradiol-17beta [endoplasmic reticulum] + NAD+ [endoplasmic reticulum]. (No2), encoded by HSD17B1.
- pmet_HMR_7968 [endoplasmic reticulum] + 4.7893e-05 prot_P56937 [extracellular] → estradiol-17beta [endoplasmic reticulum] + NAD+ [endoplasmic reticulum]. (No3), encoded by HSD17B7.
- 5.4466e-07 prot_Q53GQ0 [extracellular] + pmet_HMR_7968 [endoplasmic reticulum] → estradiol-17beta [endoplasmic reticulum] + NAD+ [endoplasmic reticulum]. (No4), encoded by HSD17B12.
- 4.7893e-05 prot_Q8NBQ5 [extracellular] + pmet_HMR_7968 [endoplasmic reticulum] → estradiol-17beta [endoplasmic reticulum] + NAD+ [endoplasmic reticulum]. (No5), encoded by HSD17B11.
- 5.4466e-07 prot_Q92506 [extracellular] + pmet_HMR_7968 [endoplasmic reticulum] → estradiol-17beta [endoplasmic reticulum] + NAD+ [endoplasmic reticulum]. (No6), encoded by HSD17B8.
- estrone [endoplasmic reticulum] + H+ [cytosol] + NADPH [endoplasmic reticulum] → pmet_HMR_2041 [endoplasmic reticulum]. (arm), encoded by HSD17B6 or HSD17B1 or HSD17B7 or HSD17B12 or HSD17B11 or HSD17B8.
- 4.7893e-05 prot_O14756 [extracellular] + pmet_HMR_2041 [endoplasmic reticulum] → estradiol-17beta [endoplasmic reticulum] + NADP+ [endoplasmic reticulum]. (No1), encoded by HSD17B6.
- 4.7893e-05 prot_P14061 [extracellular] + pmet_HMR_2041 [endoplasmic reticulum] → estradiol-17beta [endoplasmic reticulum] + NADP+ [endoplasmic reticulum]. (No2), encoded by HSD17B1.
- 4.7893e-05 prot_P56937 [extracellular] + pmet_HMR_2041 [endoplasmic reticulum] → estradiol-17beta [endoplasmic reticulum] + NADP+ [endoplasmic reticulum]. (No3), encoded by HSD17B7.
- 1.5518e-06 prot_Q53GQ0 [extracellular] + pmet_HMR_2041 [endoplasmic reticulum] → estradiol-17beta [endoplasmic reticulum] + NADP+ [endoplasmic reticulum]. (No4), encoded by HSD17B12.
- 4.7893e-05 prot_Q8NBQ5 [extracellular] + pmet_HMR_2041 [endoplasmic reticulum] → estradiol-17beta [endoplasmic reticulum] + NADP+ [endoplasmic reticulum]. (No5), encoded by HSD17B11.
- 1.5518e-06 prot_Q92506 [extracellular] + pmet_HMR_2041 [endoplasmic reticulum] → estradiol-17beta [endoplasmic reticulum] + NADP+ [endoplasmic reticulum]. (No6), encoded by HSD17B8.
- estrone [endoplasmic reticulum] + H+ [endoplasmic reticulum] + NADPH [endoplasmic reticulum] + 4.7893e-05 prot_P56937 [extracellular] → estradiol-17beta [endoplasmic reticulum] + NADP+ [endoplasmic reticulum]. Testicular 17-Beta-Hydroxysteroid Dehydrogenase (No1), encoded by HSD17B7.
- cholesterol-sulfate [endoplasmic reticulum] + H2O [endoplasmic reticulum] + 4.2867e-05 prot_P08842 [extracellular] → cholesterol [endoplasmic reticulum] + H+ [endoplasmic reticulum] + sulfate [endoplasmic reticulum]. (No1), encoded by STS.
- dehydroepiandrosterone sulfate [endoplasmic reticulum] + H2O [endoplasmic reticulum] + 4.2867e-05 prot_P08842 [extracellular] → dehydroepiandrosterone [endoplasmic reticulum] + H+ [endoplasmic reticulum] + sulfate [endoplasmic reticulum]. (No1), encoded by STS.
- dehydroepiandrosterone [endoplasmic reticulum] + NAD+ [endoplasmic reticulum] + 5.6805e-08 prot_P14060 [extracellular] → 4-androstene-3,17-dione [endoplasmic reticulum] + H+ [endoplasmic reticulum] + NADH [endoplasmic reticulum]. (No1), encoded by HSD3B1.
- 4-androstene-3,17-dione + NADPH + 2 O2 → pmet_HMR_7940 in the endoplasmic reticulum. (arm), encoded by CYP1B1 or CYP2U1 or CYP2S1 or CYP4F11 or CYP3A7-CYP3A51P.
- 2.1786e-05 prot_Q16678 [extracellular] + pmet_HMR_7940 [endoplasmic reticulum] → estrone [endoplasmic reticulum] + formate [endoplasmic reticulum] + 2 H2O [endoplasmic reticulum] + NADP+ [endoplasmic reticulum]. (No1), encoded by CYP1B1.
- 2.1786e-05 prot_Q7Z449 [extracellular] + pmet_HMR_7940 [endoplasmic reticulum] → estrone [endoplasmic reticulum] + formate [endoplasmic reticulum] + 2 H2O [endoplasmic reticulum] + NADP+ [endoplasmic reticulum]. (No2), encoded by CYP2U1.
- 2.1786e-05 prot_Q96SQ9 [extracellular] + pmet_HMR_7940 [endoplasmic reticulum] → estrone [endoplasmic reticulum] + formate [endoplasmic reticulum] + 2 H2O [endoplasmic reticulum] + NADP+ [endoplasmic reticulum]. (No3), encoded by CYP2S1.
- 0.0006065 prot_Q9HBI6 [extracellular] + pmet_HMR_7940 [endoplasmic reticulum] → estrone [endoplasmic reticulum] + formate [endoplasmic reticulum] + 2 H2O [endoplasmic reticulum] + NADP+ [endoplasmic reticulum]. (No4), encoded by CYP4F11.
- 4-androstene-3,17-dione + H+ + NADH → pmet_HMR_7955 in the endoplasmic reticulum. (arm), encoded by HSD17B6 or HSD17B8.
- pmet_HMR_7955 [endoplasmic reticulum] + 0.0004067 prot_O14756 [extracellular] → NAD+ [endoplasmic reticulum] + testosterone [endoplasmic reticulum]. (No1), encoded by HSD17B6.
- NADPH + 2 O2 + testosterone → pmet_HMR_7941 in the endoplasmic reticulum. (arm), encoded by CYP1B1 or CYP2U1 or CYP2S1 or CYP4F11 or CYP3A7-CYP3A51P.
- 2.1786e-05 prot_Q16678 [extracellular] + pmet_HMR_7941 [endoplasmic reticulum] → estradiol-17beta [endoplasmic reticulum] + formate [endoplasmic reticulum] + 2 H2O [endoplasmic reticulum] + NADP+ [endoplasmic reticulum]. (No1), encoded by CYP1B1.
- 2.1786e-05 prot_Q7Z449 [extracellular] + pmet_HMR_7941 [endoplasmic reticulum] → estradiol-17beta [endoplasmic reticulum] + formate [endoplasmic reticulum] + 2 H2O [endoplasmic reticulum] + NADP+ [endoplasmic reticulum]. (No2), encoded by CYP2U1.
- 2.1786e-05 prot_Q96SQ9 [extracellular] + pmet_HMR_7941 [endoplasmic reticulum] → estradiol-17beta [endoplasmic reticulum] + formate [endoplasmic reticulum] + 2 H2O [endoplasmic reticulum] + NADP+ [endoplasmic reticulum]. (No3), encoded by CYP2S1.
- 0.0006065 prot_Q9HBI6 [extracellular] + pmet_HMR_7941 [endoplasmic reticulum] → estradiol-17beta [endoplasmic reticulum] + formate [endoplasmic reticulum] + 2 H2O [endoplasmic reticulum] + NADP+ [endoplasmic reticulum]. (No4), encoded by CYP4F11.
- H+ + NADPH + O2 + testosterone → pmet_HMR_7957 in the endoplasmic reticulum. (arm), encoded by CYP1B1 or CYP2U1 or CYP2S1 or CYP4F11 or CYP3A7-CYP3A51P.
- 2.1786e-05 prot_Q16678 [extracellular] + pmet_HMR_7957 [endoplasmic reticulum] → 19-hydroxytestosterone [endoplasmic reticulum] + H2O [endoplasmic reticulum] + NADP+ [endoplasmic reticulum]. (No1), encoded by CYP1B1.
- 2.1786e-05 prot_Q7Z449 [extracellular] + pmet_HMR_7957 [endoplasmic reticulum] → 19-hydroxytestosterone [endoplasmic reticulum] + H2O [endoplasmic reticulum] + NADP+ [endoplasmic reticulum]. (No2), encoded by CYP2U1.
- 2.1786e-05 prot_Q96SQ9 [extracellular] + pmet_HMR_7957 [endoplasmic reticulum] → 19-hydroxytestosterone [endoplasmic reticulum] + H2O [endoplasmic reticulum] + NADP+ [endoplasmic reticulum]. (No3), encoded by CYP2S1.
- 0.0006065 prot_Q9HBI6 [extracellular] + pmet_HMR_7957 [endoplasmic reticulum] → 19-hydroxytestosterone [endoplasmic reticulum] + H2O [endoplasmic reticulum] + NADP+ [endoplasmic reticulum]. (No4), encoded by CYP4F11.
- testosterone + UDP-glucuronate → pmet_HMR_7959 in the endoplasmic reticulum. (arm), encoded by UGT1A1 or ENSG00000242366.
- 1.9399e-07 prot_P22309 [extracellular] + pmet_HMR_7959 [endoplasmic reticulum] → testosterone glucuronide [endoplasmic reticulum] + UDP [endoplasmic reticulum]. (No1), encoded by UGT1A1.
- 1.9399e-07 prot_Q9HAW9 [extracellular] + pmet_HMR_7959 [endoplasmic reticulum] → testosterone glucuronide [endoplasmic reticulum] + UDP [endoplasmic reticulum]. (No2), encoded by ENSG00000242366.
- 0.0004067 prot_Q92506 [extracellular] + pmet_HMR_7955 [endoplasmic reticulum] → NAD+ [endoplasmic reticulum] + testosterone [endoplasmic reticulum]. (No2), encoded by HSD17B8.
- androsterone [endoplasmic reticulum] + H+ [endoplasmic reticulum] + NADPH [endoplasmic reticulum] + 1.5 O2 [endoplasmic reticulum] + 0.0001634 prot_P56937 [extracellular] → 16alpha-hydroxydehydroepiandrosterone [endoplasmic reticulum] + 2 H2O [endoplasmic reticulum] + NADP+ [endoplasmic reticulum]. (No1), encoded by HSD17B7.
- estrone + PAPS → pmet_ESTSULT in the cytosol. Estrogen Sulfotransferase (arm), encoded by SULT1A1 or SULT1A3.
- 0.0022401 prot_P50225 [extracellular] + pmet_ESTSULT [cytosol] → estrone 3-sulfate [cytosol] + H+ [cytosol] + PAP [cytosol]. Estrogen Sulfotransferase (No1), encoded by SULT1A1.
- 0.0022401 prot_P0DMM9 [extracellular] + pmet_ESTSULT [cytosol] → estrone 3-sulfate [cytosol] + H+ [cytosol] + PAP [cytosol]. Estrogen Sulfotransferase (No2), encoded by SULT1A3.
- cholesterol + STAR → cholesterol-STAR in the cytosol. HMR_1924, encoded by STARD7 or STARD8 or STARD13 or STARD9 or STARD4 or STARD5 or STARD10.
- cholesterol-sulfate [cytosol] + H2O [cytosol] + 4.2867e-05 prot_P08842 [extracellular] → cholesterol [cytosol] + H+ [cytosol] + sulfate [cytosol]. (No1), encoded by STS.
- cholesterol [cytosol] + PAPS [cytosol] + 0.0022401 prot_P0DMM9 [extracellular] → cholesterol-sulfate [cytosol] + H+ [cytosol] + PAP [cytosol]. Steroid Sulfotransferase (No1), encoded by SULT1A3.
- 5alpha-pregnane-3,20-dione + NADP+ → pmet_HMR_2002 in the cytosol. (arm), encoded by SRD5A3 or SRD5A1 or SRD5A2.
- pmet_HMR_2002 [cytosol] + 5.6632e-07 prot_Q9H8P0 [extracellular] → H+ [cytosol] + NADPH [cytosol] + progesterone [cytosol]. (No1), encoded by SRD5A3.
- H+ [cytosol] + NADPH [cytosol] + progesterone [cytosol] + 0.00016835 prot_Q04828 [extracellular] → 20alpha-hydroxy-4-pregnen-3-one [cytosol] + NADP+ [cytosol]. (No1), encoded by AKR1C1.
- H+ + NADPH + progesterone → pmet_HMR_2002_REV in the cytosol. (reversible) (arm), encoded by SRD5A3 or SRD5A1 or SRD5A2.
- 5.6632e-07 prot_Q9H8P0 [extracellular] + pmet_HMR_2002_REV [cytosol] → 5alpha-pregnane-3,20-dione [cytosol] + NADP+ [cytosol]. (reversible) (No1), encoded by SRD5A3.
- 5alpha-pregnane-3,20-dione + H+ + NADPH → pmet_HMR_2003_REV in the cytosol. (reversible) (arm), encoded by AKR1C2 or AKR1C1 or AKR1C3.
- 0.0036075 prot_P52895 [extracellular] + pmet_HMR_2003_REV [cytosol] → 3alpha-hydroxy-5alpha-pregnan-20-one [cytosol] + NADP+ [cytosol]. (reversible) (No1), encoded by AKR1C2.
- 3alpha-hydroxy-5alpha-pregnan-20-one + NADP+ → pmet_HMR_2003 in the cytosol. (arm), encoded by AKR1C2 or AKR1C1 or AKR1C3.
- pmet_HMR_2003 [cytosol] + 1.1067e-06 prot_P52895 [extracellular] → 5alpha-pregnane-3,20-dione [cytosol] + H+ [cytosol] + NADPH [cytosol]. (No1), encoded by AKR1C2.
- 0.00018275 prot_Q04828 [extracellular] + pmet_HMR_2003 [cytosol] → 5alpha-pregnane-3,20-dione [cytosol] + H+ [cytosol] + NADPH [cytosol]. (No2), encoded by AKR1C1.
- pmet_HMR_2003 [cytosol] + 1.1067e-06 prot_P42330 [extracellular] → 5alpha-pregnane-3,20-dione [cytosol] + H+ [cytosol] + NADPH [cytosol]. (No3), encoded by AKR1C3.
- 0.00019425 prot_Q04828 [extracellular] + pmet_HMR_2003_REV [cytosol] → 3alpha-hydroxy-5alpha-pregnan-20-one [cytosol] + NADP+ [cytosol]. (reversible) (No2), encoded by AKR1C1.
- 0.0036075 prot_P42330 [extracellular] + pmet_HMR_2003_REV [cytosol] → 3alpha-hydroxy-5alpha-pregnan-20-one [cytosol] + NADP+ [cytosol]. (reversible) (No3), encoded by AKR1C3.
- 5.6632e-07 prot_P18405 [extracellular] + pmet_HMR_2002_REV [cytosol] → 5alpha-pregnane-3,20-dione [cytosol] + NADP+ [cytosol]. (reversible) (No2), encoded by SRD5A1.
- 5.6632e-07 prot_P31213 [extracellular] + pmet_HMR_2002_REV [cytosol] → 5alpha-pregnane-3,20-dione [cytosol] + NADP+ [cytosol]. (reversible) (No3), encoded by SRD5A2.
- pmet_HMR_2002 [cytosol] + 5.6632e-07 prot_P18405 [extracellular] → H+ [cytosol] + NADPH [cytosol] + progesterone [cytosol]. (No2), encoded by SRD5A1.
- pmet_HMR_2002 [cytosol] + 5.6632e-07 prot_P31213 [extracellular] → H+ [cytosol] + NADPH [cytosol] + progesterone [cytosol]. (No3), encoded by SRD5A2.
- bilirubin + 2 UDP-glucuronate → pmet_HMR_4766 in the endoplasmic reticulum. (arm), encoded by UGT1A6 or UGT1A1 or ENSG00000242366.
- 1.9399e-07 prot_P19224 [extracellular] + pmet_HMR_4766 [endoplasmic reticulum] → bilirubin-bisglucuronoside [endoplasmic reticulum] + 2 UDP [endoplasmic reticulum]. (No1), encoded by UGT1A6.
- 1.9399e-07 prot_P22309 [extracellular] + pmet_HMR_4766 [endoplasmic reticulum] → bilirubin-bisglucuronoside [endoplasmic reticulum] + 2 UDP [endoplasmic reticulum]. (No2), encoded by UGT1A1.
- 1.9399e-07 prot_Q9HAW9 [extracellular] + pmet_HMR_4766 [endoplasmic reticulum] → bilirubin-bisglucuronoside [endoplasmic reticulum] + 2 UDP [endoplasmic reticulum]. (No3), encoded by ENSG00000242366.
- cortisone [endoplasmic reticulum] + H+ [endoplasmic reticulum] + NADPH [endoplasmic reticulum] + 0.00069444 prot_P28845 [extracellular] → cortisol [endoplasmic reticulum] + NADP+ [endoplasmic reticulum]. (No1), encoded by HSD11B1.
- cortisol [endoplasmic reticulum] + NADP+ [endoplasmic reticulum] + 0.001462 prot_P28845 [extracellular] → cortisone [endoplasmic reticulum] + H+ [endoplasmic reticulum] + NADPH [endoplasmic reticulum]. (reversible) (No1), encoded by HSD11B1.
- androsterone + UDP-glucuronate → pmet_HMR_7965 in the endoplasmic reticulum. (arm), encoded by UGT1A1 or ENSG00000242366.
- 1.9399e-07 prot_P22309 [extracellular] + pmet_HMR_7965 [endoplasmic reticulum] → androsterone-glucuronide [endoplasmic reticulum] + UDP [endoplasmic reticulum]. (No1), encoded by UGT1A1.
- 1.9399e-07 prot_Q9HAW9 [extracellular] + pmet_HMR_7965 [endoplasmic reticulum] → androsterone-glucuronide [endoplasmic reticulum] + UDP [endoplasmic reticulum]. (No2), encoded by ENSG00000242366.
- etiocholanolone + UDP-glucuronate → pmet_HMR_7980 in the endoplasmic reticulum. (arm), encoded by UGT1A1 or ENSG00000242366.
- 1.9399e-07 prot_P22309 [extracellular] + pmet_HMR_7980 [endoplasmic reticulum] → etiocholan-3alpha-ol-17-one 3-glucuronide [endoplasmic reticulum] + UDP [endoplasmic reticulum]. (No1), encoded by UGT1A1.
- 1.9399e-07 prot_Q9HAW9 [extracellular] + pmet_HMR_7980 [endoplasmic reticulum] → etiocholan-3alpha-ol-17-one 3-glucuronide [endoplasmic reticulum] + UDP [endoplasmic reticulum]. (No2), encoded by ENSG00000242366.
- 5-alpha-dihydrotestosterone + UDP-glucuronate → pmet_HMR_7987 in the endoplasmic reticulum. (arm), encoded by UGT1A1 or ENSG00000242366.
- 1.9399e-07 prot_P22309 [extracellular] + pmet_HMR_7987 [endoplasmic reticulum] → 5alpha-dihydrotestosterone-glucuronide [endoplasmic reticulum] + UDP [endoplasmic reticulum]. (No1), encoded by UGT1A1.
- 1.9399e-07 prot_Q9HAW9 [extracellular] + pmet_HMR_7987 [endoplasmic reticulum] → 5alpha-dihydrotestosterone-glucuronide [endoplasmic reticulum] + UDP [endoplasmic reticulum]. (No2), encoded by ENSG00000242366.
- bilirubin [endoplasmic reticulum] + UDP-glucuronate [endoplasmic reticulum] + 1.9399e-07 prot_Q9HAW9 [extracellular] → bilirubin-monoglucuronoside [endoplasmic reticulum] + UDP [endoplasmic reticulum]. UDP-Glucuronosyltransferase 1-10 Precursor, Microsomal (No1), encoded by ENSG00000242366.
- bilirubin-monoglucuronoside [endoplasmic reticulum] + UDP [endoplasmic reticulum] + 1.9399e-07 prot_Q9HAW9 [extracellular] → bilirubin [endoplasmic reticulum] + UDP-glucuronate [endoplasmic reticulum]. UDP-Glucuronosyltransferase 1-10 Precursor, Microsomal (reversible) (No1), encoded by ENSG00000242366.

Genes: STARD7, STARD8, STARD13, STARD9, STARD4, STARD5, STARD10, ACAA1, EHHADH, HSD17B4, HSD17B10, HADHA, HADH, STS, COQ6, CYP4V2, CYP11A1, SRD5A3, SRD5A1, SRD5A2, AKR1C2, AKR1C1, AKR1C3, UGT1A6, UGT1A1, ENSG00000242366, CYP1B1, CYP2U1, CYP2S1, CYP4F11, CYP3A7-CYP3A51P, HSD11B1, HSD3B1, HSD17B6, HSD17B8, HSD17B1, HSD17B7, HSD17B12, HSD17B11, SULT1A3, SULT1A1